One subsystem of META-1 (Salb-GEM), a genome-scale metabolic model of Streptomyces albus J1074: 3 reactions and 2 genes.

1. Pup deamidase, EC 3.5.1.119
   C-terminal L-glutaminyl residue + H2O => ammonium + H+ + C-terminal L-glutamo group(2-)  (system)
   Genes: AGI91497.1

2. prokaryotic ubiquitin-like protein ligase, EC 6.3.1.19
   ATP + Protein-L-lysine + C-terminal L-glutamo group(2-) => ADP + N6-([prokaryotic ubiquitin-like protein]-gamma-L-glutamyl)-[protein]-L-lysine + H+ + phosphate  (system)
   Genes: AGI91503.1

3. N6-([prokaryotic ubiquitin-like protein]-gamma-L-glutamyl)-[protein]-L-lysine hydrolase
   N6-([prokaryotic ubiquitin-like protein]-gamma-L-glutamyl)-[protein]-L-lysine + H2O => Protein-L-lysine + C-terminal L-glutamo group(2-)  (system)
   Genes: AGI91497.1

Subsystem: protein Pupylation and dePupylation